One subsystem of GCF_001423055 (apachecolab/GEM-Generation-Pipeline), a genome-scale metabolic model of an organism or community that the file does not name: 6 reactions and 3 genes.
The model file names no subsystems; reactions are grouped by the subsystem or pathway that their identifiers have in BiGG, VMH, KEGG or MetaCyc, so a group may be only a fragment of its pathway.

1. Arsenite transporter via proton antiport  periplasm
   Arsenite [cytosol] + H+ [periplasm] => Arsenite [periplasm] + H+ [cytosol]
   Genes: WP_055793574.1

2. Cadmium  Cd2  transport out via proton antiport  cytosolexternal
   Cadmium [cytosol] + H+ [periplasm] => Cadmium [extracellular space] + H+ [cytosol]
   Genes: WP_055786617.1

3. Cadmium  Cd2  transport out via proton antiport  periplasmexternal
   Cadmium [periplasm] + H+ [periplasm] => Cadmium [extracellular space] + H+ [cytosol]
   Genes: WP_055786617.1

4. Copper  Cu2  transport out via proton antiport  periplasm
   Copper [cytosol] + H+ [periplasm] + Potassium [periplasm] => Copper [periplasm] + H+ [cytosol] + Potassium [cytosol]
   Genes: WP_055785411.1

5. Zinc  Zn2  transport out via proton antiport  cytosolexternal
   H+ [periplasm] + Zinc [cytosol] => H+ [cytosol] + Zinc [extracellular space]
   Genes: WP_055786617.1

6. Zinc  Zn2  transport out via proton antiport  periplasmexternal
   H+ [periplasm] + Zinc [periplasm] => H+ [cytosol] + Zinc [extracellular space]
   Genes: WP_055786617.1

Genes: WP_055793574.1, WP_055786617.1, WP_055785411.1

Subsystem: Heavy Metal Tolerance